One subsystem of HepG2 (SysBioChalmers/EnzymeConstrained_humanModels), a genome-scale metabolic model of an organism or community that the file does not name: 91 reactions and 108 genes.

- 5-pp-inspP5 + H2O => myo-inositol-hexakisphosphate + Pi in the nucleus. HMR_7654 (EC 2.7.4.21), encoded by IP6K2 or PPIP5K2 or IP6K3 or PPIP5K1 or IP6K1.
- 1D-myo-inositol-1,3,4,6-tetrakisphosphate + ATP => 1D-myo-inositol-1,3,4,5,6-pentakisphosphate + ADP in the nucleus. HMR_8800 (EC 2.7.1.151), encoded by IPMK.
- 1D-myo-inositol-bisdiphosphate-tetrakisphosphate + 2 H2O => 1D-myo-inositol-1,3,4,5,6-pentakisphosphate + Pi + PPi in the nucleus. HMR_8836 (EC 2.7.4.21), encoded by IP6K2 or PPIP5K2 or IP6K3 or PPIP5K1 or IP6K1.
- H2O + PI pool => 1,2-diacylglycerol-LD-PI pool + inositol-1-phosphate in the cytosol. HMR_0663 (EC 3.1.4.11), encoded by PLCB4 or PLCH1 or PLCD4 or PLCL1 or PLCG1 or PLCB2 or PLCE1 or PLCZ1 or PLCH2 or PLCB3 or PLCL2 or PLCD3 or PLCB1 or PLCD1 or PLCG2 or PLCXD2.
- inositol-1-phosphate => glucose-6-phosphate in the cytosol. HMR_4308 (EC 5.5.1.4), encoded by ISYNA1.
- glucose-6-phosphate => 1D-myo-inositol-3-phosphate in the cytosol. HMR_6572 (EC 5.5.1.4), encoded by ISYNA1.
- 1D-myo-inositol-3-phosphate + H2O => inositol + Pi in the cytosol. HMR_6571 (EC 3.1.3.25), encoded by IMPAD1 or IMPA1 or IMPA2.
- inositol + O2 => glucuronate + H2O in the cytosol. HMR_6539 (EC 1.13.99.1), encoded by MIOX.
- H2O + inositol-1-phosphate => inositol + Pi in the cytosol. HMR_6540 (EC 3.1.3.25), encoded by IMPAD1 or IMPA1 or IMPA2.
- ATP + PI pool => 1-phosphatidyl-1D-myo-inositol-3-phosphate + ADP in the cytosol. HMR_6542 (EC 2.7.1.137), encoded by PIK3C3.
- 1-phosphatidyl-1D-myo-inositol-3-phosphate + H2O => PI pool + Pi in the cytosol. HMR_6543 (EC 3.1.3.64), encoded by MTMR12 or MTM1.
- ATP + PI pool => 1-phosphatidyl-1D-myo-inositol-4-phosphate + ADP in the cytosol. HMR_6546 (EC 2.7.1.67), encoded by PI4K2B or PI4KB or PI4K2A or PI4KA or AL355315.1.
- 1-phosphatidyl-1D-myo-inositol-4-phosphate + H2O => PI pool + Pi in the cytosol. HMR_6547 (EC 3.1.3.-), encoded by MTMR7 or PHPT1 or MTMR1 or MTMR2 or MTMR8 or TNS2 or NT5DC3 or FIG4 or PLPPR5 or NT5C or SGPP1 or CTDSPL2 or PTPRQ or MTMR6 or DUSP11 or PTPDC1 or PLPP7 or SGPP2 or MTMR14 or INPPL1 or PMPCA or INPP5F or NT5M or PLPP6 or SACM1L or MDP1.
- ATP + PI pool => 1-phosphatidyl-1D-myo-inositol-5-phosphate + ADP in the cytosol. HMR_6579 (EC 2.7.1.68), encoded by PIP5K1B or PIP5K1A or PIP5KL1 or PIP5K1C.
- 1-phosphatidyl-1D-myo-inositol-5-phosphate + ATP => ADP + phosphatidylinositol-4,5-bisphosphate in the cytosol. HMR_6554 (EC 2.7.1.149), encoded by ENSG00000141720 or PIP4K2A or PIP4K2C.
- H2O + phosphatidylinositol-4,5-bisphosphate => 1-phosphatidyl-1D-myo-inositol-4-phosphate + Pi in the cytosol. HMR_6552 (EC 3.1.3.36), encoded by SYNJ2 or OCRL or INPP5E or SYNJ1 or INPP5B.
- 1-phosphatidyl-1D-myo-inositol-4-phosphate + ATP => 1-phosphatidyl-1D-myo-inositol-3,4-bisphosphate + ADP in the cytosol. HMR_6548 (EC 2.7.1.154), encoded by PIK3C2A or PIK3C2B or PIK3C2G or PIK3R5.
- 1-phosphatidyl-1D-myo-inositol-3,4-bisphosphate + H2O => 1-phosphatidyl-1D-myo-inositol-3-phosphate + Pi in the cytosol. 1-Phosphatidyl-1D-Myo-Inositol-3, 4-Bisphosphate 4-Phosphohydrolase (EC 3.1.3.66), encoded by INPP4A or INPP4B.
- 1-phosphatidyl-1D-myo-inositol-3-phosphate + ATP => 1-phosphatidyl-myo-inositol-3,5-bisphosphate + ADP in the cytosol. HMR_6544 (EC 2.7.1.150), encoded by PIKFYVE.
- 1-phosphatidyl-myo-inositol-3,5-bisphosphate + H2O => 1-phosphatidyl-1D-myo-inositol-3-phosphate + Pi in the cytosol. HMR 6545 (EC 3.1.3.-), encoded by MTMR7 or PHPT1 or MTMR1 or MTMR2 or MTMR8 or TNS2 or NT5DC3 or FIG4 or PLPPR5 or NT5C or SGPP1 or CTDSPL2 or PTPRQ or MTMR6 or DUSP11 or PTPDC1 or PLPP7 or SGPP2 or MTMR14 or INPPL1 or PMPCA or INPP5F or NT5M or PLPP6 or SACM1L or MDP1.
- 1-phosphatidyl-1D-myo-inositol-3-phosphate + ATP => 1-phosphatidyl-1D-myo-inositol-3,4-bisphosphate + ADP in the cytosol. HMR_8813 (EC 2.7.1.68), encoded by PIP5K1B or PIP5K1A or PIP5KL1 or PIP5K1C.
- 1-phosphatidyl-1D-myo-inositol-3,4-bisphosphate + H2O => 1-phosphatidyl-1D-myo-inositol-4-phosphate + Pi in the cytosol. Phosphatidylinositol-3, 4, 5-Trisphosphate 3-Phosphatase (EC 3.1.3.67), encoded by TPTE2 or PTEN.
- 1-phosphatidyl-1D-myo-inositol-4-phosphate + ATP => ADP + phosphatidylinositol-4,5-bisphosphate in the cytosol. HMR_6551 (EC 2.7.1.68), encoded by PIP5K1B or PIP5K1A or PIP5KL1 or PIP5K1C.
- H2O + phosphatidylinositol-4,5-bisphosphate => 1-phosphatidyl-1D-myo-inositol-5-phosphate + Pi in the cytosol. HMR_6553 (EC 3.1.3.78), encoded by TMEM55A or TMEM55B.
- 1-phosphatidyl-1D-myo-inositol-5-phosphate + H2O => PI pool + Pi in the cytosol. Phosphatidylinositol-3, 4, 5-Trisphosphate 3-Phosphatase (EC 3.1.3.67), encoded by TPTE2 or PTEN.
- H2O + PI pool => 1,2-diacylglycerol-LD-TAG pool + inositol-1-phosphate in the cytosol. HMR_8832 (EC 3.1.4.11), encoded by PLCB4 or PLCH1 or PLCD4 or PLCL1 or PLCG1 or PLCB2 or PLCE1 or PLCZ1 or PLCH2 or PLCB3 or PLCL2 or PLCD3 or PLCB1 or PLCD1 or PLCG2 or PLCXD2.
- 1-phosphatidyl-1D-myo-inositol-5-phosphate + ATP => 1-phosphatidyl-myo-inositol-3,5-bisphosphate + ADP in the cytosol. HMR_6587 (EC 2.7.1.137), encoded by PIK3C3.
- 1-phosphatidyl-1D-myo-inositol-5-phosphate + ATP => ADP + phosphatidylinositol-3,5-bisphosphate in the cytosol. HMR_8824 (EC 2.7.1.137), encoded by PIK3C3.
- H2O + phosphatidylinositol-3,5-bisphosphate => 1-phosphatidyl-1D-myo-inositol-5-phosphate + Pi in the cytosol. HMR_6591 (EC 3.1.3.-), encoded by MTMR7 or PHPT1 or MTMR1 or MTMR2 or MTMR8 or TNS2 or NT5DC3 or FIG4 or PLPPR5 or NT5C or SGPP1 or CTDSPL2 or PTPRQ or MTMR6 or DUSP11 or PTPDC1 or PLPP7 or SGPP2 or MTMR14 or INPPL1 or PMPCA or INPP5F or NT5M or PLPP6 or SACM1L or MDP1.
- ATP + phosphatidylinositol-3,5-bisphosphate => ADP + phosphatidylinositol-3,4,5-trisphosphate in the cytosol. 1-Phosphatidylinositol-4-Phosphate 5-Kinase (EC 2.7.1.68), encoded by PIP5K1B or PIP5K1A or PIP5KL1 or PIP5K1C.
- H2O + phosphatidylinositol-3,4,5-trisphosphate => phosphatidylinositol-4,5-bisphosphate + Pi in the cytosol. HMR_6556 (EC 3.1.3.67), encoded by TPTE2 or PTEN.
- ATP + phosphatidylinositol-4,5-bisphosphate => ADP + phosphatidylinositol-3,4,5-trisphosphate in the cytosol. HMR_6555 (EC 2.7.1.153), encoded by PIK3CB or PIK3R2 or PIK3CG or PIK3R3 or PIK3CA or HCST or PIK3R5 or PIK3R1 or PIK3CD or ENSG00000174083.
- H2O + phosphatidylinositol-3,4,5-trisphosphate => 1-phosphatidyl-1D-myo-inositol-3,4-bisphosphate + Pi in the cytosol. HMR_6557 (EC 3.1.3.-), encoded by MTMR7 or PHPT1 or MTMR1 or MTMR2 or MTMR8 or TNS2 or NT5DC3 or FIG4 or PLPPR5 or NT5C or SGPP1 or CTDSPL2 or PTPRQ or MTMR6 or DUSP11 or PTPDC1 or PLPP7 or SGPP2 or MTMR14 or INPPL1 or PMPCA or INPP5F or NT5M or PLPP6 or SACM1L or MDP1.
- 1-phosphatidyl-1D-myo-inositol-3,4-bisphosphate + ATP => ADP + phosphatidylinositol-3,4,5-trisphosphate in the cytosol. HMR_6592 (EC 2.7.1.68), encoded by PIP5K1B or PIP5K1A or PIP5KL1 or PIP5K1C.
- H2O + phosphatidylinositol-3,4,5-trisphosphate => phosphatidylinositol-3,5-bisphosphate + Pi in the cytosol. Phosphatidylinositol-3, 4, 5-Trisphosphate 3-Phosphatase (EC 3.1.3.67), encoded by TPTE2 or PTEN.
- H2O + phosphatidylinositol-4,5-bisphosphate => 1,2-diacylglycerol-LD-TAG pool + D-myo-inositol-1,4,5-trisphosphate in the cytosol. HMR_6559 (EC 3.1.4.11), encoded by PLCB4 or PLCH1 or PLCD4 or PLCL1 or PLCG1 or PLCB2 or PLCE1 or PLCZ1 or PLCH2 or PLCB3 or PLCL2 or PLCD3 or PLCB1 or PLCD1 or PLCG2 or PLCXD2.
- D-myo-inositol-1,4,5-trisphosphate + H2O => 1D-myo-inositol-1,4-bisphosphate + Pi in the cytosol. HMR_6560 (EC 3.1.3.56), encoded by INPP5A or INPP5K or INPP5J.
- 1D-myo-inositol-1,4-bisphosphate + H2O => 1D-myo-inositol-4-phosphate + Pi in the cytosol. HMR_6561 (EC 3.1.3.57), encoded by INPP1.
- 1D-myo-inositol-4-phosphate + H2O => inositol + Pi in the cytosol. HMR_6562 (EC 3.1.3.25), encoded by IMPAD1 or IMPA1 or IMPA2.
- 1D-myo-inositol-1,4-bisphosphate + H2O => inositol-1-phosphate + Pi in the cytosol. HMR_8806, no gene assigned.
- ATP + D-myo-inositol-1,4,5-trisphosphate => 1D-myo-inositol-1,3,4,5-tetrakisphosphate + ADP in the cytosol. HMR_6563 (EC 2.7.1.127), encoded by ITPKC or ITPKA or ITPKB.
- 1D-myo-inositol-1,3,4,5-tetrakisphosphate + H2O => D-myo-inositol-1,4,5-trisphosphate + Pi in the cytosol. HMR_6564 (EC 3.1.3.62), encoded by MINPP1.
- ATP + D-myo-inositol-1,4,5-trisphosphate => 1D-myo-inositol-1,4,5,6-tetrakisphosphate + ADP in the cytosol. HMR_6573 (EC 2.7.1.151), encoded by IPMK.
- 1D-myo-inositol-1,4,5,6-tetrakisphosphate + ATP => 1D-myo-inositol-1,3,4,5,6-pentakisphosphate + ADP in the cytosol. HMR_6574 (EC 2.7.1.151), encoded by IPMK.
- 1D-myo-inositol-1,3,4,5,6-pentakisphosphate + ADP <=> 1D-myo-inositol-3,4,5,6-tetrakisphosphate + ATP in the cytosol. HMR_6575 (EC 2.7.1.134), encoded by ITPK1.
- 1D-myo-inositol-1,3,4,5,6-pentakisphosphate + ATP => ADP + myo-inositol-hexakisphosphate in the cytosol. HMR_6576 (EC 2.7.1.158), encoded by IPPK.
- ATP + myo-inositol-hexakisphosphate => 5-pp-inspP5 + ADP in the cytosol. HMR_7652 (EC 2.7.4.21), encoded by IP6K2 or PPIP5K2 or IP6K3 or PPIP5K1 or IP6K1.
- 5-pp-inspP5 + H2O => myo-inositol-hexakisphosphate + Pi in the cytosol. HMR_7655 (EC 3.6.1.52), encoded by ENSG00000112664 or NUDT10 or NUDT4 or NUDT11.
- 5-pp-inspP5 + ATP => 1D-myo-inositol-bisdiphosphate-tetrakisphosphate + ADP in the cytosol. HMR_7656 (EC 2.7.4.24), encoded by PPIP5K2 or PPIP5K1.
- 1D-myo-inositol-bisdiphosphate-tetrakisphosphate + 2 H2O => 1D-myo-inositol-1,3,4,5,6-pentakisphosphate + Pi + PPi in the cytosol. HMR_8835 (EC 2.7.4.21), encoded by IP6K2 or PPIP5K2 or IP6K3 or PPIP5K1 or IP6K1.
- 1D-myo-inositol-1,3,4,5-tetrakisphosphate + H2O => 1D-myo-inositol-1,3,4-trisphosphate + Pi in the cytosol. HMR_6565 (EC 3.1.3.56, 3.1.3.86), encoded by INPP5A or INPP5K or INPP5D or INPP5J.
- 1D-myo-inositol-1,3,4-trisphosphate + ATP => 1D-myo-inositol-1,3,4,5-tetrakisphosphate + ADP in the cytosol. HMR_6566 (EC 2.7.1.159), encoded by ITPK1.
- 1D-myo-inositol-1,3,4-trisphosphate + ATP => 1D-myo-inositol-1,3,4,6-tetrakisphosphate + ADP in the cytosol. HMR_6567 (EC 2.7.1.159), encoded by ITPK1.
- 1D-myo-inositol-1,3,4,6-tetrakisphosphate + ATP => 1D-myo-inositol-1,3,4,5,6-pentakisphosphate + ADP in the cytosol. HMR_6568 (EC 2.7.1.140), encoded by IPMK.
- 1D-myo-inositol-1,3,4-trisphosphate + H2O => 1D-myo-inositol-3,4-bisphosphate + Pi in the cytosol. HMR_6569 (EC 3.1.3.57), encoded by INPP1.
- 1D-myo-inositol-3,4-bisphosphate + H2O => 1D-myo-inositol-3-phosphate + Pi in the cytosol. HMR_6570 (EC 3.1.3.66), encoded by INPP4A or INPP4B.
- 1D-myo-inositol-1,3,4-trisphosphate + H2O => inositol-1,3-bisphosphate + Pi in the cytosol. HMR_8801, no gene assigned.
- H2O + inositol-1,3-bisphosphate => inositol-1-phosphate + Pi in the cytosol. HMR_8802, no gene assigned.
- 1-phosphatidyl-1D-myo-inositol-4-phosphate + H2O => 1,2-diacylglycerol-LD-TAG pool + 1D-myo-inositol-1,4-bisphosphate in the cytosol. HMR_8822 (EC 3.1.4.11), encoded by PLCB4 or PLCH1 or PLCD4 or PLCL1 or PLCG1 or PLCB2 or PLCE1 or PLCZ1 or PLCH2 or PLCB3 or PLCL2 or PLCD3 or PLCB1 or PLCD1 or PLCG2 or PLCXD2.
- 1-phosphatidyl-1D-myo-inositol-3-phosphate + ATP => ADP + phosphatidylinositol-3,5-bisphosphate in the cytosol. HMR_8815 (EC 2.7.1.68), encoded by PIP5K1B or PIP5K1A or PIP5KL1 or PIP5K1C.
- ATP + PI pool => 1-phosphatidyl-1D-myo-inositol-5-phosphate + ADP in the Golgi apparatus. 1-Phosphatidylinositol-4-Phosphate 5-Kinase (EC 2.7.1.68), encoded by PIP5K1B or PIP5K1A or PIP5KL1 or PIP5K1C.
- 1-phosphatidyl-1D-myo-inositol-5-phosphate + H2O => PI pool + Pi in the Golgi apparatus. Phosphatidylinositol-3, 4, 5-Trisphosphate 3-Phosphatase (EC 3.1.3.67), encoded by TPTE2 or PTEN.
- 1-phosphatidyl-1D-myo-inositol-5-phosphate + ATP => 1-phosphatidyl-myo-inositol-3,5-bisphosphate + ADP in the Golgi apparatus. HMR_6588 (EC 2.7.1.137), encoded by PIK3C3.
- ATP + PI pool => 1-phosphatidyl-1D-myo-inositol-5-phosphate + ADP in the endoplasmic reticulum. HMR_6581 (EC 2.7.1.68), encoded by PIP5K1B or PIP5K1A or PIP5KL1 or PIP5K1C.
- 1-phosphatidyl-1D-myo-inositol-5-phosphate + H2O => PI pool + Pi in the endoplasmic reticulum. HMR_6585 (EC 3.1.3.67), encoded by TPTE2 or PTEN.
- ATP + PI pool => 1-phosphatidyl-1D-myo-inositol-3-phosphate + ADP in the endoplasmic reticulum. HMR_8827 (EC 2.7.1.154), encoded by PIK3C2A or PIK3C2B or PIK3C2G.
- 1-phosphatidyl-1D-myo-inositol-5-phosphate + ATP => 1-phosphatidyl-myo-inositol-3,5-bisphosphate + ADP in the endoplasmic reticulum. HMR_6589 (EC 2.7.1.137), encoded by PIK3C3.
- 1-phosphatidyl-1D-myo-inositol-5-phosphate + ATP => ADP + phosphatidylinositol-3,5-bisphosphate in the endoplasmic reticulum. HMR_8825 (EC 2.7.1.154), encoded by PIK3C2A or PIK3C2B or PIK3C2G.
- 1D-myo-inositol-1,3,4,5-tetrakisphosphate + ATP => 1D-myo-inositol-1,3,4,5,6-pentakisphosphate + ADP in the nucleus. HMR_8799 (EC 2.7.1.151), encoded by IPMK.
- 1D-myo-inositol-1,4,5,6-tetrakisphosphate + ATP => 1D-myo-inositol-1,3,4,5,6-pentakisphosphate + ADP in the nucleus. HMR_8803 (EC 2.7.1.151), encoded by IPMK.
- ATP + D-myo-inositol-1,4,5-trisphosphate => 1D-myo-inositol-1,4,5,6-tetrakisphosphate + ADP in the nucleus. HMR_8804 (EC 2.7.1.151), encoded by IPMK.
- ATP + D-myo-inositol-1,4,5-trisphosphate => 1D-myo-inositol-1,3,4,5-tetrakisphosphate + ADP in the nucleus. HMR_8805 (EC 2.7.1.151), encoded by IPMK.
- H2O + phosphatidylinositol-3,4,5-trisphosphate => phosphatidylinositol-4,5-bisphosphate + Pi in the nucleus. HMR_8807 (EC 3.1.3.67), encoded by PTEN.
- ATP + phosphatidylinositol-4,5-bisphosphate => ADP + phosphatidylinositol-3,4,5-trisphosphate in the nucleus. HMR_8816, no gene assigned.
- H2O + phosphatidylinositol-3,4,5-trisphosphate => 1-phosphatidyl-1D-myo-inositol-3,4-bisphosphate + Pi in the nucleus. HMR_8808, no gene assigned.
- 1-phosphatidyl-1D-myo-inositol-3,4-bisphosphate + H2O => 1-phosphatidyl-1D-myo-inositol-4-phosphate + Pi in the nucleus. HMR_8809, no gene assigned.
- 1-phosphatidyl-1D-myo-inositol-4-phosphate + ATP => 1-phosphatidyl-1D-myo-inositol-3,4-bisphosphate + ADP in the nucleus. HMR_8819, no gene assigned.
- 1-phosphatidyl-1D-myo-inositol-3,4-bisphosphate + H2O => 1-phosphatidyl-1D-myo-inositol-3-phosphate + Pi in the nucleus. HMR_8810, no gene assigned.
- 1-phosphatidyl-1D-myo-inositol-3-phosphate + H2O => PI pool + Pi in the nucleus. HMR_8812, no gene assigned.
- ATP + PI pool => 1-phosphatidyl-1D-myo-inositol-3-phosphate + ADP in the nucleus. HMR_8829, no gene assigned.
- 1-phosphatidyl-1D-myo-inositol-3-phosphate + ATP => 1-phosphatidyl-1D-myo-inositol-3,4-bisphosphate + ADP in the nucleus. HMR_8814, no gene assigned.
- 1-phosphatidyl-1D-myo-inositol-3,4-bisphosphate + ATP => ADP + phosphatidylinositol-3,4,5-trisphosphate in the nucleus. HMR_8811, no gene assigned.
- ATP + PI pool => 1-phosphatidyl-1D-myo-inositol-4-phosphate + ADP in the nucleus. HMR_8830, no gene assigned.
- 1-phosphatidyl-1D-myo-inositol-4-phosphate + H2O => PI pool + Pi in the nucleus. HMR_8820, no gene assigned.
- ATP + PI pool => 1-phosphatidyl-1D-myo-inositol-5-phosphate + ADP in the nucleus. HMR_8831, no gene assigned.
- 1-phosphatidyl-1D-myo-inositol-5-phosphate + ATP => ADP + phosphatidylinositol-4,5-bisphosphate in the nucleus. HMR_8826, no gene assigned.
- H2O + phosphatidylinositol-4,5-bisphosphate => 1-phosphatidyl-1D-myo-inositol-4-phosphate + Pi in the nucleus. HMR_8817, no gene assigned.
- 1-phosphatidyl-1D-myo-inositol-4-phosphate + ATP => ADP + phosphatidylinositol-4,5-bisphosphate in the nucleus. HMR_8821, no gene assigned.
- H2O + phosphatidylinositol-4,5-bisphosphate => 1,2-diacylglycerol-LD-TAG pool + D-myo-inositol-1,4,5-trisphosphate in the nucleus. HMR_8818 (EC 3.1.4.11), encoded by PLCB1.
- 1-phosphatidyl-1D-myo-inositol-4-phosphate + H2O => 1,2-diacylglycerol-LD-TAG pool + 1D-myo-inositol-1,4-bisphosphate in the nucleus. HMR_8823 (EC 3.1.4.11), encoded by PLCB1.
- H2O + PI pool => 1,2-diacylglycerol-LD-TAG pool + inositol-1-phosphate in the nucleus. HMR_8833 (EC 3.1.4.11), encoded by PLCB1.

Genes: PLCB4, PLCH1, PLCD4, PLCL1, PLCG1, PLCB2, PLCE1, PLCZ1, PLCH2, PLCB3, PLCL2, PLCD3, PLCB1, PLCD1, PLCG2, PLCXD2, ISYNA1, MIOX, IMPAD1, IMPA1, IMPA2, PIK3C3, MTMR12, MTM1, PIKFYVE, MTMR7, PHPT1, MTMR1, MTMR2, MTMR8, TNS2, NT5DC3, FIG4, PLPPR5, NT5C, SGPP1, CTDSPL2, PTPRQ, MTMR6, DUSP11, PTPDC1, PLPP7, SGPP2, MTMR14, INPPL1, PMPCA, INPP5F, NT5M, PLPP6, SACM1L, MDP1, PI4K2B, PI4KB, PI4K2A, PI4KA, AL355315.1, PIK3C2A, PIK3C2B, PIK3C2G, PIK3R5, INPP4A, INPP4B, TPTE2, PTEN, PIP5K1B, PIP5K1A, PIP5KL1, PIP5K1C, SYNJ2, OCRL, INPP5E, SYNJ1, INPP5B, TMEM55A, TMEM55B, ENSG00000141720, PIP4K2A, PIP4K2C, PIK3CB, PIK3R2, PIK3CG, PIK3R3, PIK3CA, HCST, PIK3R1, PIK3CD, ENSG00000174083, INPP5A, INPP5K, INPP5J, INPP1, ITPKC, ITPKA, ITPKB, MINPP1, INPP5D, ITPK1, IPMK, IPPK, IP6K2, PPIP5K2, IP6K3, PPIP5K1, IP6K1, ENSG00000112664, NUDT10, NUDT4, NUDT11

Subsystem: Inositol phosphate metabolism